EMBL GEMs Bacillus megaterium NBRC 15308 ATCC 14581: Nucleotide Metabolism
Organism: Bacillus megaterium NBRC 15308 ATCC 14581
4 reactions and 4 genes.
The model file names no subsystems; reactions are grouped by the subsystem or pathway that their identifiers have in BiGG, VMH, KEGG or MetaCyc, so a group may be only a fragment of its pathway.

- AMP + Inorganic triphosphate ⇌ ADP + Diphosphate in the cytosol. Adenylate kinase (Inorganic triphosphate) (EC 2.7.4.3), encoded by EQG57_RS00775 [WP_013054948_1].
- CMP + H+ + H2O → Ammonium + UMP in the cytosol. CMP deaminase (EC 3.5.4.12), encoded by EQG57_RS23970 [WP_013085067_1].
- ATP + Ammonium + UTP → ADP + CTP + 2 H+ + Phosphate in the cytosol. CTP synthase  NH3 (EC 6.3.4.2), encoded by pyrG [WP_034648257_1].
- H+ + H2O + 5-Methylcytosine ⇌ Ammonium + Thymine in the cytosol. 5-Methylcytosine aminohydrolase (EC 3.5.4.1), encoded by tadA [WP_080743114_1].

Genes: EQG57_RS00775, EQG57_RS23970, pyrG, tadA